Histidine metabolism in Corynebacterium tuscaniense DNF00037
Subsystem of EMBL GEMs Corynebacterium tuscaniense DNF00037, a genome-scale metabolic model of Corynebacterium tuscaniense DNF00037. It holds 10 reactions and 11 genes.
The model file names no subsystems; reactions are grouped by the subsystem or pathway that their identifiers have in BiGG, VMH, KEGG or MetaCyc, so a group may be only a fragment of its pathway.

1. Phosphoribosylpyrophosphate synthetase, EC 2.7.6.1
   ATP + Alpha-D-Ribose 5-phosphate <-> AMP + H+ + 5-Phospho-alpha-D-ribose 1-diphosphate  (cytosol)
   Genes: WP_034664754.1

2. ATP phosphoribosyltransferase, EC 2.4.2.17
   ATP + 5-Phospho-alpha-D-ribose 1-diphosphate -> Diphosphate + 1-(5-Phosphoribosyl)-ATP  (cytosol)
   Genes: WP_034663322.1

3. Phosphoribosyl-ATP pyrophosphatase, EC 3.6.1.31
   H2O + 1-(5-Phosphoribosyl)-ATP -> H+ + Diphosphate + 1-(5-Phosphoribosyl)-AMP  (cytosol)
   Genes: WP_034663435.1

4. Phosphoribosyl-AMP cyclohydrolase, EC 3.5.4.19
   H2O + 1-(5-Phosphoribosyl)-AMP -> 1-(5-Phosphoribosyl)-5-[(5-phosphoribosylamino)methylideneamino]imidazole-4-carboxamide  (cytosol)
   Genes: WP_034661759.1

5. 1-(5-phosphoribosyl)-5-[(5-phosphoribosylamino)methylideneamino)imidazole-4-carboxamide isomerase, EC 5.3.1.16
   1-(5-Phosphoribosyl)-5-[(5-phosphoribosylamino)methylideneamino]imidazole-4-carboxamide <-> 5-[(5-phospho-1-deoxyribulos-1-ylamino)methylideneamino]-1-(5-phosphoribosyl)imidazole-4-carboxamide  (cytosol)
   Genes: WP_034661767.1

6. Imidazole-glycerol-3-phosphate synthase, EC 4.1.3.-
   L-Glutamine + 5-[(5-phospho-1-deoxyribulos-1-ylamino)methylideneamino]-1-(5-phosphoribosyl)imidazole-4-carboxamide -> 5-Amino-1-(5-Phospho-D-ribosyl)imidazole-4-carboxamide + D-erythro-1-(Imidazol-4-yl)glycerol 3-phosphate + L-Glutamate + H+  (cytosol)
   Genes: WP_034661762.1

7. Imidazoleglycerol-phosphate dehydratase, EC 4.2.1.19
   D-erythro-1-(Imidazol-4-yl)glycerol 3-phosphate -> H2O + 3-(Imidazol-4-yl)-2-oxopropyl phosphate  (cytosol)
   Genes: WP_034661773.1

8. Histidinol-phosphate transaminase, EC 2.6.1.9
   L-Glutamate + 3-(Imidazol-4-yl)-2-oxopropyl phosphate -> 2-Oxoglutarate + L-Histidinol phosphate  (cytosol)
   Genes: WP_034661775.1 or WP_034666200.1

9. Histidinol-phosphatase, EC 3.1.3.15
   H2O + L-Histidinol phosphate -> L-Histidinol + Phosphate  (cytosol)
   Genes: WP_052093046.1

10. Histidinol dehydrogenase, EC 1.1.1.23
   H2O + L-Histidinol + 2 Nicotinamide adenine dinucleotide -> 3 H+ + L-Histidine + 2 Nicotinamide adenine dinucleotide - reduced  (cytosol)
   Genes: WP_034662008.1